Chorismate Biosynthesis (PW409183)

Organism: Prevotella brevis ATCC 19188
Category: Metabolic
Propagated by homology from PW000816

Description
Chorismate is an intermediate in tyrosine, phenylalanine and tryptophan synthesis and a precursor for folic acid, ubiquinone, enterochelin and menaquinone. Three enzymes catalyze the first step in chorismate biosynthesis. Synthesis may be reduced by feedback inhibition of tyrosine, phenylalanine and tryptophan to the enzymes. The biosynthesis of chorismate starts with D-Erythrose-4-phosphate getting transformed into 3-deoxy-D-arabino-heptulosonate-7-phosphate through a phospho-2-dehydro-3-deoxyheptonate aldolase. This is followed by a 3-dehydroquinate synthase converting the 3-deoxy-D-arabino-heptulosonate-7-phosphate into a 3-dehydroquinate which in turn is conveted to 3-dehydroshikimate through a 3-dehydroquinate dehydratase. At this point 3-dehydroshikimate can be turned into Shikimic acid through 2 different reactions involving Quinate/shikimate dehydrogenase and shikimate dehydrogenase 2. Shikimic acid is phosphorylated by Shikimate kinase 2 into shikimate 3-phosphate. Shikimate 3- phophate and a phosphoenolpyruvic acid are then joined through a 3-phosphoshikimate 1-carboxyvinyltransferase to produce a 5-enoylpyruvyl-shikimate 3-phosphate while releasing a phosphate. This in turn produces our final product Chorismate through a chorismate synthase.